Cardiolipin Biosynthesis CL(15:0/15:0/20:0/24:0) (SMP0204454)

Organism: Homo sapiens
Category: Metabolite Pathway / Metabolic

Summary:
Cardiolipin (CL) is an important component of the inner mitochondrial membrane where it constitutes about 20% of the total lipid composition. It is essential for the optimal function of numerous enzymes that are involved in mitochondrial energy metabolism (Wikipedia). Cardiolipin biosynthesis occurs mainly in the mitochondria, but there also exists an alternative synthesis route for CDP-diacylglycerol that takes place in the endoplasmic reticulum. This second route may supplement this pathway. All membrane-localized enzymes are coloured dark green in the image. First, dihydroxyacetone phosphate (or glycerone phosphate) from glycolysis is used by the cytosolic enzyme glycerol-3-phosphate dehydrogenase [NAD(+)] to synthesize sn-glycerol 3-phosphate. Second, the mitochondrial outer membrane enzyme glycerol-3-phosphate acyltransferase esterifies an acyl-group to the sn-1 position of sn-glycerol 3-phosphate to form 1-acyl-sn-glycerol 3-phosphate (lysophosphatidic acid or LPA). Third, the enzyme 1-acyl-sn-glycerol-3-phosphate acyltransferase converts LPA into phosphatidic acid (PA or 1,2-diacyl-sn-glycerol 3-phosphate) by esterifying an acyl-group to the sn-2 position of the glycerol backbone. PA is then transferred to the inner mitochondrial membrane to continue cardiolipin synthesis. Fourth, magnesium-dependent phosphatidate cytidylyltransferase catalyzes the conversion of PA into CDP-diacylglycerol. Fifth, CDP-diacylglycerol--glycerol-3-phosphate 3-phosphatidyltransferase synthesizes phosphatidylglycerophosphate (PGP). Sixth, phosphatidylglycerophosphatase and protein-tyrosine phosphatase dephosphorylates PGP to form phosphatidylglycerol (PG). Last, cardiolipin synthase catalyzes the synthesis of cardiolipin by transferring a phosphatidyl group from a second CDP-diacylglycerol to PG. It requires a divalent metal cation cofactor.

Reactions among these elements:
1. Dihydroxyacetone phosphate + NADH => Glycerol 3-phosphate + NAD; enzyme: Glycerol-3-phosphate dehydrogenase [NAD(+)], cytoplasmic (GPD1)
2. CDP-DG(15:0/15:0) + Glycerol 3-phosphate => PGP(15:0/15:0) + Cytidine monophosphate; enzyme: CDP-diacylglycerol--glycerol-3-phosphate 3-phosphatidyltransferase, mitochondrial
3. Pentadecanoyl-CoA + Glycerol 3-phosphate => Coenzyme A + LysoPA(15:0/0:0); enzyme: Glycerol-3-phosphate acyltransferase (GPAM), glycerol-3-phosphate acyltransferase
4. LysoPA(15:0/0:0) + Pentadecanoyl-CoA => Coenzyme A + PA(15:0/15:0); enzyme: 1-Acyl-sn-glycerol-3-phosphate acyltransferase epsilon

Proteins:
Glycerol-3-phosphate dehydrogenase [NAD(+)], cytoplasmic (GPD1, P21695); 1-Acyl-sn-glycerol-3-phosphate acyltransferase epsilon (AGPAT5, Q9NUQ2); Phosphatidate cytidylyltransferase 2 (CDS2, O95674); CDP-diacylglycerol--glycerol-3-phosphate 3-phosphatidyltransferase, mitochondrial (PGS1, Q32NB8); Phosphatidylglycerophosphatase and protein-tyrosine phosphatase 1 (PTPMT1, Q8WUK0); Cardiolipin synthase (CRLS1, Q9UJA2); Glycerol-3-phosphate acyltransferase

Genes in the diagram:
GPAM

Metabolites:
CDP-DG(15:0/15:0); CDP-DG(20:0/24:0); Coenzyme A; Cytidine monophosphate; Cytidine triphosphate; Dihydroxyacetone phosphate; Glycerol 3-phosphate; Hydrogen Ion; LysoPA(15:0/0:0); NAD; NADH; PA(15:0/15:0); Pentadecanoyl-CoA; PG(16:0/16:0); PGP(15:0/15:0); Phosphate; Pyrophosphate; Water

References:
PMID 16678169, PMID 21173190, PMID 22409430, PMID 16460752, PMID 24549054, PMID 7772607, PMID 14702039, PMID 17974005